One subsystem of Path2Models BMID000000141571, a genome-scale metabolic model of Corynebacterium diphtheriae (strain HC02): 17 reactions and 21 genes.
The model assigns no subsystems; reactions are grouped by the KEGG pathway of their KEGG reaction, so a group may be only a fragment of its pathway. Arrows are two-way because the pipeline did not curate directions.

- H(+) + pyruvate + D-glyceraldehyde 3-phosphate ⇌ CO(2) + 1-deoxy-D-xylulose 5-phosphate(2-) in the intracellular. 1-Deoxy-D-xylulose-5-phosphate pyruvate-lyase (carboxylating) (EC 2.2.1.7), encoded by CDHC02_1298 or MetaCyc_GI5N_1337_MONOMER.
- H(+) + NADPH + 1-deoxy-D-xylulose 5-phosphate(2-) ⇌ 2-C-methyl-D-erythritol 4-phosphate(2-) + NADP(+) in the intracellular. 1-Deoxy-D-xylulose-5-phosphate isomeroreductase (EC 1.1.1.267), encoded by CDHC02_1397 or MetaCyc_GI5N_1434_MONOMER.
- H(+) + diphosphate(3-) + 4-CDP-2-C-methyl-D-erythritol(2-) ⇌ H(+) + 2-C-methyl-D-erythritol 4-phosphate(2-) + CTP(3-) in the intracellular. CTP: 2-C-Methyl-D-erythritol 4-phosphate cytidylyltransferase (EC 2.7.7.60), encoded by CDHC02_1855 or MetaCyc_GI5N_1911_MONOMER.
- Dimethylallyl diphosphate + H2O + NADP(+) ⇌ H(+) + NADPH + 1-hydroxy-2-methyl-2-(E)-butenyl 4-diphosphate in the intracellular. dimethyallyl diphosphate:NADP+ oxidoreductase (EC 1.17.1.2), encoded by CDHC02_0848 or MetaCyc_GI5N_871_MONOMER.
- H(+) + 2-C-methyl-D-erythritol 2,4-cyclic diphosphate(2-) + 2 reduced ferredoxin ⇌ 2 oxidized ferredoxin + H2O + 1-hydroxy-2-methyl-2-(E)-butenyl 4-diphosphate in the intracellular. (E)-4-hydroxy-3-methylbut-2-en-1-yl-diphosphate:oxidized ferredoxin oxidoreductase (hydrating) (EC 1.17.7.1), encoded by CDHC02_1395 or MetaCyc_GI5N_1432_MONOMER.
- Dimethylallyl diphosphate + H2O + NAD(+) ⇌ H(+) + NADH(2-) + 1-hydroxy-2-methyl-2-(E)-butenyl 4-diphosphate in the intracellular. R08210 (EC 1.17.1.2), encoded by CDHC02_0848.
- H2O + NADP(+) + Isopentenyl diphosphate ⇌ H(+) + NADPH + 1-hydroxy-2-methyl-2-(E)-butenyl 4-diphosphate in the intracellular. isopentenyl-diphosphate:NAD(P)+ oxidoreductase (EC 1.17.1.2), encoded by CDHC02_0848 or MetaCyc_GI5N_871_MONOMER.
- H2O + NAD(+) + Isopentenyl diphosphate ⇌ H(+) + NADH(2-) + 1-hydroxy-2-methyl-2-(E)-butenyl 4-diphosphate in the intracellular. isopentenyl-diphosphate:NAD+ oxidoreductase (EC 1.17.1.2), encoded by CDHC02_0848.
- H(+) + 4-CDP-2-C-methyl-D-erythritol 2-phosphate + ADP ⇌ 4-CDP-2-C-methyl-D-erythritol(2-) + ATP in the intracellular. ATP:4-(Cytidine 5'-diphospho)-2-C-methyl-D-erythritol 2-phosphotransferase (EC 2.7.1.148), encoded by CDHC02_0789 or MetaCyc_GI5N_810_MONOMER.
- 4-CDP-2-C-methyl-D-erythritol 2-phosphate ⇌ 2-C-methyl-D-erythritol 2,4-cyclic diphosphate(2-) + CMP in the intracellular. 2-Phospho-4-(cytidine 5'-diphospho)-2-C-methyl-D-erythritol CMP-lyase (cyclizing) (EC 4.6.1.12), encoded by CDHC02_1854 or MetaCyc_GI5N_1910_MONOMER.
- Dimethylallyl diphosphate ⇌ Isopentenyl diphosphate in the intracellular. Isopentenyl-diphosphate delta3-delta2-isomerase (EC 5.3.3.2), encoded by CDHC02_1600 or MetaCyc_GI5N_1640_MONOMER.
- Dimethylallyl diphosphate + Isopentenyl diphosphate ⇌ Geranyl diphosphate + diphosphate(3-) in the intracellular. GPPSYN-RXN (EC 2.5.1.1, 2.5.1.10, 2.5.1.29), encoded by CDHC02_1497.
- 3 H(+) + Geranyl diphosphate + Isopentenyl diphosphate ⇌ diphosphate(3-) + (2Z,6E)-Farnesyl diphosphate in the intracellular. Z-farnesyl diphosphate synthase (EC 2.5.1.68), encoded by CDHC02_0835.
- Geranyl diphosphate + Isopentenyl diphosphate ⇌ diphosphate(3-) + Farnesyl diphosphate in the intracellular. Geranyl-diphosphate:isopentenyl-diphosphate geranyltrans-transferase (EC 2.5.1.1, 2.5.1.10, 2.5.1.29), encoded by CDHC02_1497.
- Farnesyl diphosphate + 8 Isopentenyl diphosphate ⇌ 8 diphosphate(3-) + Undecaprenyl diphosphate in the intracellular. (2E,6E)-farnesyl-diphosphate:isopentenyl-diphosphate cistransferase (adding 8 isopentenyl units) (EC 2.5.1.31), encoded by CDHC02_1582 or MetaCyc_GI5N_858_MONOMER.
- Farnesyl diphosphate + Isopentenyl diphosphate ⇌ diphosphate(3-) + Geranylgeranyl diphosphate in the intracellular. trans,trans-Farnesyl-diphosphate:isopentenyl-diphosphate farnesyltranstransferase (EC 2.5.1.29), encoded by CDHC02_1497.
- Farnesyl diphosphate + 4 Isopentenyl diphosphate ⇌ 4 diphosphate(3-) + all-trans-Heptaprenyl diphosphate in the intracellular. (2E,6E)-farnesyl-diphosphate:isopentenyl-diphosphate farnesyltranstransferase (adding 4 isopentenyl units) (EC 2.5.1.30), encoded by CDHC02_0378.

Genes: CDHC02_1298, MetaCyc_GI5N_1337_MONOMER, CDHC02_1397, MetaCyc_GI5N_1434_MONOMER, CDHC02_1855, MetaCyc_GI5N_1911_MONOMER, CDHC02_0789, MetaCyc_GI5N_810_MONOMER, CDHC02_1854, MetaCyc_GI5N_1910_MONOMER, CDHC02_1395, MetaCyc_GI5N_1432_MONOMER, CDHC02_0848, MetaCyc_GI5N_871_MONOMER, CDHC02_1600, MetaCyc_GI5N_1640_MONOMER, CDHC02_1497, CDHC02_0835, CDHC02_1582, MetaCyc_GI5N_858_MONOMER, CDHC02_0378

Subsystem: Terpenoid backbone biosynthesis